One subsystem of AGORA2 Escherichia coli KTE153, a genome-scale metabolic model of Escherichia coli KTE153, version 2.01: 4 reactions and 11 genes.

reaction | equation | compartment | EC | gene rule | PMID
geranyl-diphosphate diphosphate-lyase [(3R)-linalool-forming] | Geranyl diphosphate + H2O <=> (3R)-Linalool + Diphosphate | cytosol | - | WP_001295939.1 or WKA_RS17915 | -
geranial:NAD+ oxidoreductase | H2O + NAD+ + trans-Citral <=> Geranic acid + 2 H+ + NADH | cytosol | - | WKA_RS05775 or WP_001289179.1 or WP_000799949.1 | -
3-hydroxy-5-methylhex-4-enoyl-CoA:NAD+ oxidoreductase | 3-Hydroxy-5-methylhex-4-enoyl-CoA + NAD+ <=> 5-Methyl-3-oxo-4-hexenoyl-CoA + H+ + NADH | cytosol | - | WKA_RS03420 or WKA_RS11000 | -
3-hydroxy-3-(4-methylpent-3-en-1-yl)glutaryl-CoA acetate-lyase | 3-Hydroxy-3-(4-methylpent-3-en-1-yl)glutaryl-CoA <=> 7-Methyl-3-oxo-6-octenoyl-CoA + Acetate | cytosol | - | WP_000224714.1 or WKA_RS15670 or WKA_RS06835 or WP_001149834.1 | -

Genes: WP_001295939.1, WKA_RS17915, WKA_RS05775, WP_001289179.1, WP_000799949.1, WKA_RS03420, WKA_RS11000, WP_000224714.1, WKA_RS15670, WKA_RS06835, WP_001149834.1

Subsystem: Geraniol degradation